Fatty acid biosynthesis in Actinobacillus succinogenes 130Z
Subsystem of KBase model GCF_000017245.1, a genome-scale metabolic model of Actinobacillus succinogenes 130Z. It holds 29 reactions and 9 genes.
The model file names no subsystems; reactions are grouped by the subsystem or pathway that their identifiers have in BiGG, VMH, KEGG or MetaCyc, so a group may be only a fragment of its pathway.

reaction | equation | compartment | EC | gene rule | PMID
rxn06672_c0: biotin-carboxyl-carrier-protein:carbon-dioxide ligase (ADP-forming) | ATP + H2CO3 + Holo-[carboxylase] ⇌ ADP + Phosphate + H+ + Carboxybiotin-carboxyl-carrier protein | cytosol | 6.3.4.14 | ASUC_RS03325 and ASUC_RS03330 and ASUC_RS04635 | -
rxn05324_c0: Dodecanoyl-[acyl-carrier protein]:malonyl-CoA C-acyltransferase(decarboxylating, oxoacyl- and enoyl-reducing) | NADH + 2 H+ + (2E)-Dodecenoyl-[acp] → NAD + Dodecanoyl-ACP | cytosol | 1.3.1.9, 2.3.1.86 | ASUC_RS05570 | -
rxn05345_c0: dodecanoyl-[acyl-carrier-protein]:malonyl-[acyl-carrier-protein] C-acyltransferase (decarboxylating) | Dodecanoyl-ACP + Malonyl-acyl-carrierprotein- → CO2 + 3-oxotetradecanoyl-acp + ACP | cytosol | 2.3.1.179, 2.3.1.180, 2.3.1.41 | ASUC_RS10355 or ASUC_RS04615 | -
rxn05342_c0: (3R)-3-Hydroxytetradecanoyl-[acyl-carrier-protein]:NADP+ oxidoreductase | NADP + HMA ⇌ NADPH + 3-oxotetradecanoyl-acp | cytosol | 1.1.1.100, 2.3.1.85, 2.3.1.86 | ASUC_RS10345 | -
rxn05458_c0: [Acyl-carrier-protein] acetyltransferase | CoA + H+ + hexadecanoyl-acp ⇌ Palmitoyl-CoA + ACP | cytosol | - | ASUC_RS10350 | -
rxn05465_c0: Malonyl-CoA:[acyl-carrier-protein] S-malonyltransferase | H+ + Malonyl-CoA + ACP ⇌ CoA + Malonyl-acyl-carrierprotein- | cytosol | 2.3.1.39, 2.3.1.85, 2.3.1.86 | ASUC_RS10350 | -
rxn05346_c0: butyryl-[acyl-carrier protein]:malonyl-[acyl-carrier-protein] C-acyltransferase (decarboxylating) | Butyryl-ACP + Malonyl-acyl-carrierprotein- → CO2 + 3-Oxohexanoyl-[acp] + ACP | cytosol | 2.3.1.179, 2.3.1.180, 2.3.1.41 | ASUC_RS10355 or ASUC_RS04615 | -
rxn05337_c0: (3R)-3-Hydroxyhexanoyl-[acyl-carrier-protein]:NADP+ oxidoreductase | NADP + D-3-Hydroxyhexanoyl-[acp] ⇌ NADPH + 3-Oxohexanoyl-[acp] | cytosol | 1.1.1.100, 2.3.1.85, 2.3.1.86 | ASUC_RS10345 | -
rxn05349_c0: acetyl-CoA:[acyl-carrier-protein] S-acetyltransferase | Acetyl-CoA + ACP ⇌ CoA + Acetyl-ACP | cytosol | 2.3.1.179, 2.3.1.180, 2.3.1.38 | ASUC_RS10355 | -
rxn05347_c0: Acyl-[acyl-carrier-protein]:malonyl-[acyl-carrier-protein] C-acyltransferase (decarboxylating) | Malonyl-acyl-carrierprotein- + Acetyl-ACP → CO2 + Acetoacetyl-ACP + ACP | cytosol | 2.3.1.179, 2.3.1.180, 2.3.1.41 | ASUC_RS10355 or ASUC_RS04615 | -
rxn05339_c0: (3R)-3-Hydroxybutanoyl-[acyl-carrier protein]:NADP+ oxidoreductase | NADP + (R)-3-Hydroxybutanoyl-[acyl-carrier protein] ⇌ NADPH + Acetoacetyl-ACP | cytosol | 1.1.1.100, 2.3.1.85, 2.3.1.86 | ASUC_RS10345 | -
rxn09436_c0: fatty-acyl-ACP synthase (n-C14:0ACP), mitochondrial | H2O + 2 NADP + CO2 + Myristoyl-ACP + ACP → 2 NADPH + 2 H+ + Dodecanoyl-ACP + Malonyl-acyl-carrierprotein- | cytosol | - | - | -
rxn05350_c0: hexanoyl-[acyl-carrier protein]:malonyl-[acyl-carrier-protein] C-acyltransferase (decarboxylating) | H+ + Hexanoyl-ACP + Malonyl-acyl-carrierprotein- → CO2 + 3-oxooctanoyl-acp + ACP | cytosol | 2.3.1.179, 2.3.1.180, 2.3.1.41 | ASUC_RS10355 or ASUC_RS04615 | -
rxn05341_c0: (3R)-3-Hydroxyoctanoyl-[acyl-carrier-protein]:NADP+ oxidoreductase | NADP + (R)-3-Hydroxyoctanoyl-[acyl-carrier protein] ⇌ NADPH + H+ + 3-oxooctanoyl-acp | cytosol | 1.1.1.100, 2.3.1.85, 2.3.1.86 | ASUC_RS10345 | -
rxn05348_c0: Decanoyl-[acyl-carrier protein]:malonyl-[acyl-carrier-protein] C-acyltransferase (decarboxylating) | Decanoyl-ACP + Malonyl-acyl-carrierprotein- → CO2 + 3-oxododecanoyl-acp + ACP | cytosol | 2.3.1.179, 2.3.1.180, 2.3.1.41 | ASUC_RS10355 or ASUC_RS04615 | -
rxn05340_c0: (3R)-3-Hydroxydodecanoyl-[acyl-carrier-protein]:NADP+ oxidoreductase | NADP + D-3-Hydroxydodecanoyl-[acp] ⇌ NADPH + 3-oxododecanoyl-acp | cytosol | 1.1.1.100, 2.3.1.85, 2.3.1.86 | ASUC_RS10345 | -
rxn05344_c0: Tetradecanoyl-[acyl-carrier protein]:malonyl-[acyl-carrier-protein] C-acyltransferase (decarboxylating) | Myristoyl-ACP + Malonyl-acyl-carrierprotein- → CO2 + 3-oxohexadecanoyl-acp + ACP | cytosol | 2.3.1.179, 2.3.1.180, 2.3.1.41 | ASUC_RS10355 or ASUC_RS04615 | -
rxn05336_c0: (3R)-3-Hydroxypalmitoyl-[acyl-carrier-protein]:NADP+ oxidoreductase | NADP + R-3-hydroxypalmitoyl-acyl-carrierprotein- ⇌ NADPH + 3-oxohexadecanoyl-acp | cytosol | 1.1.1.100, 2.3.1.85, 2.3.1.86 | ASUC_RS10345 | -
rxn05343_c0: Octanoyl-[acyl-carrier protein]:malonyl-[acyl-carrier-protein] C-acyltransferase (decarboxylating) | Octanoyl-ACP + Malonyl-acyl-carrierprotein- → CO2 + 3-oxodecanoyl-acp + ACP | cytosol | 2.3.1.179, 2.3.1.180, 2.3.1.41 | ASUC_RS10355 or ASUC_RS04615 | -
rxn05338_c0: (3R)-3-Hydroxydecanoyl-[acyl-carrier-protein]:NADP+ oxidoreductase | NADP + (R)-3-Hydroxydecanoyl-[acyl-carrier protein] ⇌ NADPH + H+ + 3-oxodecanoyl-acp | cytosol | 1.1.1.100, 2.3.1.85, 2.3.1.86 | ASUC_RS10345 | -
rxn05327_c0: Decanoyl-[acyl-carrier protein]:malonyl-CoA C-acyltransferase(decarboxylating, oxoacyl- and enoyl-reducing) | NADH + 2 H+ + (2E)-Decenoyl-[acp] → NAD + Decanoyl-ACP | cytosol | 1.3.1.9, 2.3.1.86 | ASUC_RS05570 | -
rxn05322_c0: Butyryl-[acyl-carrier protein]:malonyl-CoA C-acyltransferase(decarboxylating, oxoacyl- and enoyl-reducing) | NADH + 2 H+ + But-2-enoyl-[acyl-carrier protein] → NAD + Butyryl-ACP | cytosol | 1.3.1.9, 2.3.1.86 | ASUC_RS05570 | -
rxn07579_c0: rxn07579 | NADH + H+ + (2E)-Octadecenoyl-[acp] ⇌ NAD + Stearoyl-[acyl-carrier protein] | cytosol | 1.3.1.-, 1.3.1.9 | ASUC_RS05570 | -
rxn09450_c0: fatty-acid--CoA ligase (hexadecenoate), peroxisomal | ATP + CoA + hexadecenoate → PPi + AMP + Hexadecenoyl-CoA | cytosol | - | ASUC_RS05835 | -
rxn05325_c0: Octanoyl-[acyl-carrier protein]:malonyl-CoA C-acyltransferase(decarboxylating, oxoacyl- and enoyl-reducing) | NADH + H+ + (2E)-Octenoyl-[acp] → NAD + Octanoyl-ACP | cytosol | 1.3.1.9, 2.3.1.86 | ASUC_RS05570 | -
rxn00947_c0: Palmitate:CoA ligase (AMP-forming) | ATP + CoA + Palmitate → PPi + AMP + H+ + Palmitoyl-CoA | cytosol | 6.2.1.3 | ASUC_RS05835 | -
rxn05328_c0: Hexadecanoyl-[acyl-carrier protein]:malonyl-CoA C-acyltransferase(decarboxylating, oxoacyl- and enoyl-reducing) | NADH + H+ + (2E)-Hexadecenoyl-[acp] → NAD + hexadecanoyl-acp | cytosol | 1.3.1.9, 2.3.1.86 | ASUC_RS05570 | -
rxn05323_c0: Tetradecanoyl-[acyl-carrier protein]:malonyl-CoA C-acyltransferase(decarboxylating, oxoacyl- and enoyl-reducing) | NADH + 2 H+ + (2E)-Tetradecenoyl-[acp] → NAD + Myristoyl-ACP | cytosol | 1.3.1.9, 2.3.1.86 | ASUC_RS05570 | -
rxn05326_c0: Hexanoyl-[acyl-carrier protein]:malonyl-CoA C-acyltransferase(decarboxylating, oxoacyl- and enoyl-reducing) | NADH + H+ + (2E)-Hexenoyl-[acp] → NAD + Hexanoyl-ACP | cytosol | 1.3.1.9, 2.3.1.86 | ASUC_RS05570 | -

Genes: ASUC_RS10355, ASUC_RS04615, ASUC_RS03325, ASUC_RS03330, ASUC_RS04635, ASUC_RS05570, ASUC_RS10350, ASUC_RS10345, ASUC_RS05835